# Phosphatidylcholine Biosynthesis PC(15:0/20:3(5Z,8Z,11Z)) (SMP0086801, PW087820)

Organism: Rattus norvegicus
Category: Metabolite Pathway / Metabolic
Propagated by homology from PW015160

## Description
Phosphatidylcholines (PC) are a class of phospholipids that incorporate a phosphocholine headgroup into a diacylglycerol backbone. They are the most abundant phospholipid in eukaryotic cell membranes and has both structural and signalling roles. In eukaryotes, there exist two phosphatidylcholine biosynthesis pathways: the Kennedy pathway and the methylation pathway. The Kennedy pathway begins with the direct phosphorylation of free choline into phosphocholine followed by conversion into CDP-choline and subsequently phosphatidylcholine. It is the major synthesis route in animals. The methylation pathway involves the 3 successive methylations of phosphatidylethanolamine to form phosphatidylcholine. The first reaction of the Kennedy pathway involves the cytosol-localized enzyme choline/ethanolamine kinase catalyzing the conversion of choline into phosphocholine. Second, choline-phosphate cytidylyltransferase, localized to the endoplasmic reticulum membrane, catalyzes the conversion of phosphocholine to CDP-choline. Last, choline/ethanolaminephosphotransferase catalyzes phosphatidylcholine biosynthesis from CDP-choline. It requires either magnesium or manganese ions as cofactors. A parallel Kennedy pathway forms phosphatidylethanolamine from ethanolamine - the only difference being a different enzyme, ethanolamine-phosphate cytidylyltransferase, catalyzing the second step. Phosphatidylethanolamine is also synthesized from phosphatidylserine in the mitochondrial membrane by phosphatidylserine decarboxylase. Phosphatidylethanolamine funnels into the methylation pathway in which phosphatidylethanolamine N-methyltransferase (PEMT) then catalyzes three sequential N-methylation steps to convert phosphatidylethanolamine to phosphatidylcholine. PEMT uses S-adenosyl-L-methionine as a methyl donor.

## Proteins
Phosphatidylethanolamine N-methyltransferase (Pemt, Q08388); Phosphatidylserine decarboxylase proenzyme, mitochondrial (Pisd, D3ZAW2); Choline-phosphate cytidylyltransferase A (Pcyt1a, P19836); Ethanolamine-phosphate cytidylyltransferase (Pcyt2, O88637); Choline kinase alpha (Chka, Q01134); Cholinephosphotransferase 1 (Chpt1, Q66H21)

## Metabolites
Adenosine diphosphate; Adenosine triphosphate; CDP-Choline; CDP-Ethanolamine; Carbon dioxide; Choline; Cytidine monophosphate; Cytidine triphosphate; DG(15:0/20:3(5Z,8Z,11Z)/0:0); Ethanolamine; Hydrogen Ion; O-Phosphoethanolamine; PC(15:0/20:3(5Z,8Z,11Z)); PE(15:0/20:3(5Z,8Z,11Z)); PE-NMe(15:0/20:3(5Z,8Z,11Z)); PE-NMe2(15:0/20:3(5Z,8Z,11Z)); PS(15:0/20:3(5Z,8Z,11Z)); Phosphorylcholine; Pyrophosphate; S-Adenosylhomocysteine; S-Adenosylmethionine

## Reactions
1. PS(15:0/20:3(5Z,8Z,11Z)) => PE(15:0/20:3(5Z,8Z,11Z)) + Carbon dioxide; catalyst: Phosphatidylserine decarboxylase proenzyme, mitochondrial (Pisd)
2. Transport: PE(15:0/20:3(5Z,8Z,11Z)) [Endoplasmic Reticulum Membrane] => PE(15:0/20:3(5Z,8Z,11Z)) [Mitochondrial membrane]
3. Transport: PE(15:0/20:3(5Z,8Z,11Z)) [Mitochondrial Inner Membrane] => PE(15:0/20:3(5Z,8Z,11Z)) [Mitochondrial membrane]
4. PE(15:0/20:3(5Z,8Z,11Z)) + S-Adenosylmethionine => S-Adenosylhomocysteine + PE-NMe(15:0/20:3(5Z,8Z,11Z)); catalyst: Phosphatidylethanolamine N-methyltransferase (Pemt)
5. PE-NMe(15:0/20:3(5Z,8Z,11Z)) + S-Adenosylmethionine => S-Adenosylhomocysteine + PE-NMe2(15:0/20:3(5Z,8Z,11Z)); catalyst: Phosphatidylethanolamine N-methyltransferase (Pemt); EC 2.1.1.71
6. PE-NMe2(15:0/20:3(5Z,8Z,11Z)) + S-Adenosylmethionine => S-Adenosylhomocysteine + PC(15:0/20:3(5Z,8Z,11Z)); catalyst: Phosphatidylethanolamine N-methyltransferase (Pemt); EC 2.1.1.71
7. Transport: PC(15:0/20:3(5Z,8Z,11Z)) [Endoplasmic Reticulum Membrane] => PC(15:0/20:3(5Z,8Z,11Z)) [Mitochondrial membrane]
8. Ethanolamine + Adenosine triphosphate => Adenosine diphosphate + Hydrogen Ion + O-Phosphoethanolamine; catalyst: Choline/ethanolamine kinase (Chka); EC 2.7.1.82
9. Cytidine triphosphate + O-Phosphoethanolamine => CDP-Ethanolamine + Pyrophosphate; catalyst: Ethanolamine-phosphate cytidylyltransferase (Pcyt2); EC 2.7.7.14
10. CDP-Ethanolamine + DG(15:0/20:3(5Z,8Z,11Z)/0:0) => Cytidine monophosphate + PE(15:0/20:3(5Z,8Z,11Z)); catalyst: Cholinephosphotransferase 1 (Chpt1)
11. Choline + Adenosine triphosphate => Adenosine diphosphate + Phosphorylcholine; catalyst: Choline/ethanolamine kinase (Chka)
12. Cytidine triphosphate + Phosphorylcholine => CDP-Choline + Pyrophosphate; catalyst: Choline-phosphate cytidylyltransferase (Pcyt1a); EC 2.7.7.15
13. DG(15:0/20:3(5Z,8Z,11Z)/0:0) + CDP-Choline => Cytidine monophosphate + Hydrogen Ion + PC(15:0/20:3(5Z,8Z,11Z)); catalyst: Cholinephosphotransferase 1 (Chpt1)

## References
PMID 10493918, PMID 15489334, PMID 22673903, PMID 2166941, PMID 8381041